Valine, leucine and isoleucine biosynthesis - Chlamydia pneumoniae AR39
KEGG pathway cpa00290
Organism: Chlamydia pneumoniae AR39 (Prokaryotes > Bacteria > Chlamydiota > Chlamydia)
Genes are placed on KEGG's reference pathway by orthology. The organism may not use every step.
Class: Metabolism > Amino acid metabolism

[Reactions]
* 3-Methyl-2-oxobutanoic acid => L-Valine. L-Valine + H2O + NAD+ <=> 3-Methyl-2-oxobutanoic acid + Ammonia + NADH + H+ (R01434, EC 1.4.1.9). Catalysed by leucine dehydrogenase: CP_0947.
* (S)-3-Methyl-2-oxopentanoic acid => L-Isoleucine. L-Isoleucine + NAD+ + H2O <=> (S)-3-Methyl-2-oxopentanoic acid + Ammonia + NADH + H+ (R02196, EC 1.4.1.9). Catalysed by leucine dehydrogenase: CP_0947.
* L-Leucine <=> 4-Methyl-2-oxopentanoate. L-Leucine + H2O + NAD+ <=> 4-Methyl-2-oxopentanoate + Ammonia + NADH + H+ (R01088, EC 1.4.1.9). Catalysed by leucine dehydrogenase: CP_0947.
